Renz2020 - GEM of Human alveolar macrophage with SARS-CoV-2 (MSBIDynamics/HMPV-Host-VBOF): Pyrimidine catabolism
Organism: an organism or community that the file does not name
4 reactions.
The model file names no subsystems; reactions are grouped by the subsystem or pathway that their identifiers have in BiGG, VMH, KEGG or MetaCyc, so a group may be only a fragment of its pathway.

- 2-Deoxy-D-ribose 1-phosphate + H2O => Deoxyribose + Phosphate in the cytoplasm. 2-deoxy-D-ribose 1-phosphate phosphorylase, no gene assigned. MetaNetX MNXR94795.
- 5,6-dihydrouracil + H2O => N-Carbamoyl-beta-alanine + H+ in the cytoplasm. Dihydropyrimidinase (5,6-dihydrouracil) (EC 3.5.2.2), no gene assigned. Rhea 16123, 16122; KEGG R02269; MetaNetX MNXR97432.
- 5,6-dihydrouracil + NADP+ <=> H+ + NADPH + Uracil in the cytoplasm. Dihydrouracil dehydrogenase (NADP) (EC 1.3.1.2), no gene assigned. Rhea 18096, 18094; KEGG R00978; MetaNetX MNXR97814.
- 5,6-Dihydrothymine + NADP+ <=> H+ + NADPH + Thymine in the cytoplasm. Dihydrothymin dehydrogenase (NADP) (EC 1.3.1.2), no gene assigned. MetaNetX MNXR97815.